Pathway: Metabolic pathways - Lactobacillus delbrueckii subsp. bulgaricus ATCC 11842 (part 1 of 3)
KEGG pathway ldb01100
Organism: Lactobacillus delbrueckii subsp. bulgaricus ATCC 11842 (Prokaryotes > Bacteria > Bacilli > Lactobacillus)
Derived from the reference map by orthology, which does not show that the pathway is active here.
Class: Pathway map

## Fatty acid biosynthesis, elongation (module M00083, complete in this genome)
1) Acetyl-[acyl-carrier protein] + Malonyl-[acyl-carrier protein] <=> Acetoacetyl-[acp]. Acetyl-[acyl-carrier protein] + Malonyl-[acyl-carrier protein] <=> Acetoacetyl-[acp] + CO2 + Acyl-carrier protein (R04355, EC 2.3.1.179). Catalysed by 3-oxoacyl-[acyl-carrier-protein] synthase II: fabF (Ldb0904).
2) Acetoacetyl-[acp] <=> (3R)-3-Hydroxybutanoyl-[acyl-carrier protein]. (3R)-3-Hydroxybutanoyl-[acyl-carrier protein] + NADP+ <=> Acetoacetyl-[acp] + NADPH + H+ (R04533, EC 1.1.1.100). Catalysed by 3-oxoacyl-[acyl-carrier protein] reductase: Ldb0596, fabG (Ldb0903).
3) (3R)-3-Hydroxybutanoyl-[acyl-carrier protein] <=> But-2-enoyl-[acyl-carrier protein]. (3R)-3-Hydroxybutanoyl-[acyl-carrier protein] <=> But-2-enoyl-[acyl-carrier protein] + H2O (R04428, EC 4.2.1.59). Catalysed by 3-hydroxyacyl-[acyl-carrier-protein] dehydratase: fabZ1 (Ldb0906), fabZ2 (Ldb1733).
4) But-2-enoyl-[acyl-carrier protein] <=> Butyryl-[acp]. Butyryl-[acp] + NAD+ <=> But-2-enoyl-[acyl-carrier protein] + NADH + H+ (R04429, EC 1.3.1.9). Catalysed by enoyl-[acyl-carrier protein] reductase I: fabI (Ldb0910). Alternatively: Butyryl-[acp] + NADP+ <=> But-2-enoyl-[acyl-carrier protein] + NADPH + H+ (R04430, EC 1.3.1.10). Catalysed by enoyl-[acyl-carrier protein] reductase I: fabI.
5) Butyryl-[acp] + Malonyl-[acyl-carrier protein] <=> 3-Oxohexanoyl-[acp]. Butyryl-[acp] + Malonyl-[acyl-carrier protein] <=> 3-Oxohexanoyl-[acp] + CO2 + Acyl-carrier protein (R04952, EC 2.3.1.179). Catalysed by 3-oxoacyl-[acyl-carrier-protein] synthase II: fabF.
6) 3-Oxohexanoyl-[acp] <=> (3R)-3-Hydroxyhexanoyl-[acyl-carrier protein]. (3R)-3-Hydroxyhexanoyl-[acyl-carrier protein] + NADP+ <=> 3-Oxohexanoyl-[acp] + NADPH + H+ (R04953, EC 1.1.1.100). Catalysed by 3-oxoacyl-[acyl-carrier protein] reductase: Ldb0596, fabG.
7) (3R)-3-Hydroxyhexanoyl-[acyl-carrier protein] <=> trans-Hex-2-enoyl-[acp]. (3R)-3-Hydroxyhexanoyl-[acyl-carrier protein] <=> trans-Hex-2-enoyl-[acp] + H2O (R04954, EC 4.2.1.59). Catalysed by 3-hydroxyacyl-[acyl-carrier-protein] dehydratase: fabZ1, fabZ2.
8) trans-Hex-2-enoyl-[acp] <=> Hexanoyl-[acp]. Hexanoyl-[acp] + NAD+ <=> trans-Hex-2-enoyl-[acp] + NADH + H+ (R04955, EC 1.3.1.9). Catalysed by enoyl-[acyl-carrier protein] reductase I: fabI. Alternatively: Hexanoyl-[acp] + NADP+ <=> trans-Hex-2-enoyl-[acp] + NADPH + H+ (R04956, EC 1.3.1.10). Catalysed by enoyl-[acyl-carrier protein] reductase I: fabI.
9) Hexanoyl-[acp] + Malonyl-[acyl-carrier protein] <=> 3-Oxooctanoyl-[acp]. Hexanoyl-[acp] + Malonyl-[acyl-carrier protein] <=> 3-Oxooctanoyl-[acp] + CO2 + Acyl-carrier protein (R04957, EC 2.3.1.179). Catalysed by 3-oxoacyl-[acyl-carrier-protein] synthase II: fabF.
10) 3-Oxooctanoyl-[acp] <=> (3R)-3-Hydroxyoctanoyl-[acyl-carrier protein]. (3R)-3-Hydroxyoctanoyl-[acyl-carrier protein] + NADP+ <=> 3-Oxooctanoyl-[acp] + NADPH + H+ (R04536, EC 1.1.1.100). Catalysed by 3-oxoacyl-[acyl-carrier protein] reductase: Ldb0596, fabG.
11) (3R)-3-Hydroxyoctanoyl-[acyl-carrier protein] <=> trans-Oct-2-enoyl-[acp]. (3R)-3-Hydroxyoctanoyl-[acyl-carrier protein] <=> trans-Oct-2-enoyl-[acp] + H2O (R04537, EC 4.2.1.59). Catalysed by 3-hydroxyacyl-[acyl-carrier-protein] dehydratase: fabZ1, fabZ2.
12) trans-Oct-2-enoyl-[acp] <=> Octanoyl-[acp]. Octanoyl-[acp] + NAD+ <=> trans-Oct-2-enoyl-[acp] + NADH + H+ (R04958, EC 1.3.1.9). Catalysed by enoyl-[acyl-carrier protein] reductase I: fabI. Alternatively: Octanoyl-[acp] + NADP+ <=> trans-Oct-2-enoyl-[acp] + NADPH + H+ (R04959, EC 1.3.1.10). Catalysed by enoyl-[acyl-carrier protein] reductase I: fabI.
13) Octanoyl-[acp] + Malonyl-[acyl-carrier protein] <=> 3-Oxodecanoyl-[acp]. Octanoyl-[acp] + Malonyl-[acyl-carrier protein] <=> 3-Oxodecanoyl-[acp] + CO2 + Acyl-carrier protein (R04960, EC 2.3.1.179). Catalysed by 3-oxoacyl-[acyl-carrier-protein] synthase II: fabF.
14) 3-Oxodecanoyl-[acp] <=> (3R)-3-Hydroxydecanoyl-[acyl-carrier protein]. (3R)-3-Hydroxydecanoyl-[acyl-carrier protein] + NADP+ <=> 3-Oxodecanoyl-[acp] + NADPH (R04534, EC 1.1.1.100). Catalysed by 3-oxoacyl-[acyl-carrier protein] reductase: Ldb0596, fabG.
15) (3R)-3-Hydroxydecanoyl-[acyl-carrier protein] <=> trans-Dec-2-enoyl-[acp]. (3R)-3-Hydroxydecanoyl-[acyl-carrier protein] <=> trans-Dec-2-enoyl-[acp] + H2O (R04535, EC 4.2.1.59). Catalysed by 3-hydroxyacyl-[acyl-carrier-protein] dehydratase: fabZ1, fabZ2.
16) trans-Dec-2-enoyl-[acp] <=> Decanoyl-[acp]. Decanoyl-[acp] + NAD+ <=> trans-Dec-2-enoyl-[acp] + NADH + H+ (R04961, EC 1.3.1.9). Catalysed by enoyl-[acyl-carrier protein] reductase I: fabI. Alternatively: Decanoyl-[acp] + NADP+ <=> trans-Dec-2-enoyl-[acp] + NADPH + H+ (R04962, EC 1.3.1.10). Catalysed by enoyl-[acyl-carrier protein] reductase I: fabI.
17) Decanoyl-[acp] + Malonyl-[acyl-carrier protein] <=> 3-Oxododecanoyl-[acp]. Decanoyl-[acp] + Malonyl-[acyl-carrier protein] <=> 3-Oxododecanoyl-[acp] + CO2 + Acyl-carrier protein (R04963, EC 2.3.1.179). Catalysed by 3-oxoacyl-[acyl-carrier-protein] synthase II: fabF.
18) 3-Oxododecanoyl-[acp] <=> (3R)-3-Hydroxydodecanoyl-[acyl-carrier protein]. (3R)-3-Hydroxydodecanoyl-[acyl-carrier protein] + NADP+ <=> 3-Oxododecanoyl-[acp] + NADPH + H+ (R04964, EC 1.1.1.100). Catalysed by 3-oxoacyl-[acyl-carrier protein] reductase: Ldb0596, fabG.
19) (3R)-3-Hydroxydodecanoyl-[acyl-carrier protein] <=> trans-Dodec-2-enoyl-[acp]. (3R)-3-Hydroxydodecanoyl-[acyl-carrier protein] <=> trans-Dodec-2-enoyl-[acp] + H2O (R04965, EC 4.2.1.59). Catalysed by 3-hydroxyacyl-[acyl-carrier-protein] dehydratase: fabZ1, fabZ2.
20) trans-Dodec-2-enoyl-[acp] <=> Dodecanoyl-[acyl-carrier protein]. Dodecanoyl-[acyl-carrier protein] + NAD+ <=> trans-Dodec-2-enoyl-[acp] + NADH + H+ (R04724, EC 1.3.1.9). Catalysed by enoyl-[acyl-carrier protein] reductase I: fabI. Alternatively: Dodecanoyl-[acyl-carrier protein] + NADP+ <=> trans-Dodec-2-enoyl-[acp] + NADPH + H+ (R04725, EC 1.3.1.10). Catalysed by enoyl-[acyl-carrier protein] reductase I: fabI.
21) Dodecanoyl-[acyl-carrier protein] + Malonyl-[acyl-carrier protein] <=> 3-Oxotetradecanoyl-[acp]. Dodecanoyl-[acyl-carrier protein] + Malonyl-[acyl-carrier protein] <=> 3-Oxotetradecanoyl-[acp] + CO2 + Acyl-carrier protein (R04726, EC 2.3.1.179). Catalysed by 3-oxoacyl-[acyl-carrier-protein] synthase II: fabF.
22) 3-Oxotetradecanoyl-[acp] <=> (3R)-3-Hydroxytetradecanoyl-[acyl-carrier protein]. (3R)-3-Hydroxytetradecanoyl-[acyl-carrier protein] + NADP+ <=> 3-Oxotetradecanoyl-[acp] + NADPH + H+ (R04566, EC 1.1.1.100). Catalysed by 3-oxoacyl-[acyl-carrier protein] reductase: Ldb0596, fabG.
23) (3R)-3-Hydroxytetradecanoyl-[acyl-carrier protein] <=> trans-Tetradec-2-enoyl-[acp]. (3R)-3-Hydroxytetradecanoyl-[acyl-carrier protein] <=> trans-Tetradec-2-enoyl-[acp] + H2O (R04568, EC 4.2.1.59). Catalysed by 3-hydroxyacyl-[acyl-carrier-protein] dehydratase: fabZ1, fabZ2.
24) trans-Tetradec-2-enoyl-[acp] <=> Tetradecanoyl-[acp]. Tetradecanoyl-[acp] + NAD+ <=> trans-Tetradec-2-enoyl-[acp] + NADH + H+ (R04966, EC 1.3.1.9). Catalysed by enoyl-[acyl-carrier protein] reductase I: fabI. Alternatively: Tetradecanoyl-[acp] + NADP+ <=> trans-Tetradec-2-enoyl-[acp] + NADPH + H+ (R04967, EC 1.3.1.10). Catalysed by enoyl-[acyl-carrier protein] reductase I: fabI.
25) Tetradecanoyl-[acp] + Malonyl-[acyl-carrier protein] <=> 3-Oxohexadecanoyl-[acp]. Tetradecanoyl-[acp] + Malonyl-[acyl-carrier protein] <=> 3-Oxohexadecanoyl-[acp] + CO2 + Acyl-carrier protein (R04968, EC 2.3.1.179). Catalysed by 3-oxoacyl-[acyl-carrier-protein] synthase II: fabF.
26) 3-Oxohexadecanoyl-[acp] <=> (3R)-3-Hydroxypalmitoyl-[acyl-carrier protein]. (3R)-3-Hydroxypalmitoyl-[acyl-carrier protein] + NADP+ <=> 3-Oxohexadecanoyl-[acp] + NADPH + H+ (R04543, EC 1.1.1.100). Catalysed by 3-oxoacyl-[acyl-carrier protein] reductase: Ldb0596, fabG.
27) (3R)-3-Hydroxypalmitoyl-[acyl-carrier protein] <=> trans-Hexadec-2-enoyl-[acp]. (3R)-3-Hydroxypalmitoyl-[acyl-carrier protein] <=> trans-Hexadec-2-enoyl-[acp] + H2O (R04544, EC 4.2.1.59). Catalysed by 3-hydroxyacyl-[acyl-carrier-protein] dehydratase: fabZ1, fabZ2.
28) trans-Hexadec-2-enoyl-[acp] <=> Hexadecanoyl-[acp]. Hexadecanoyl-[acp] + NAD+ <=> trans-Hexadec-2-enoyl-[acp] + NADH + H+ (R04969, EC 1.3.1.9). Catalysed by enoyl-[acyl-carrier protein] reductase I: fabI. Alternatively: Hexadecanoyl-[acp] + NADP+ <=> trans-Hexadec-2-enoyl-[acp] + NADPH + H+ (R04970, EC 1.3.1.10). Catalysed by enoyl-[acyl-carrier protein] reductase I: fabI.

## Tetrahydrofolate biosynthesis, GTP => THF (module M00126, complete in this genome)
1) GTP <=> Formamidopyrimidine nucleoside triphosphate. GTP + H2O <=> Formamidopyrimidine nucleoside triphosphate (R00428, EC 3.5.4.16). Catalysed by GTP cyclohydrolase IA: folKE (Ldb0247).
2) Formamidopyrimidine nucleoside triphosphate <=> 2,5-Diaminopyrimidine nucleoside triphosphate. Formamidopyrimidine nucleoside triphosphate + H2O <=> 2,5-Diaminopyrimidine nucleoside triphosphate + Formate (R05046, EC 3.5.4.16). Catalysed by GTP cyclohydrolase IA: folKE.
3) 2,5-Diaminopyrimidine nucleoside triphosphate <=> 2,5-Diamino-6-(5'-triphosphoryl-3',4'-trihydroxy-2'-oxopentyl)-amino-4-oxopyrimidine (R05048, EC 3.5.4.16). Catalysed by GTP cyclohydrolase IA: folKE.
4) 2,5-Diamino-6-(5'-triphosphoryl-3',4'-trihydroxy-2'-oxopentyl)-amino-4-oxopyrimidine <=> 7,8-Dihydroneopterin 3'-triphosphate. 7,8-Dihydroneopterin 3'-triphosphate + H2O <=> 2,5-Diamino-6-(5'-triphosphoryl-3',4'-trihydroxy-2'-oxopentyl)-amino-4-oxopyrimidine (R04639, EC 3.5.4.16). Catalysed by GTP cyclohydrolase IA: folKE.
5) 7,8-Dihydroneopterin 3'-triphosphate <=> Dihydroneopterin phosphate. 7,8-Dihydroneopterin 3'-triphosphate + H2O <=> Dihydroneopterin phosphate + Diphosphate (R04638, EC 3.6.1.67). Catalysed by dihydroneopterin triphosphate pyrophosphohydrolase: Ldb0250.
6) Dihydroneopterin phosphate <=> 7,8-Dihydroneopterin. Reaction R04621. No gene is listed for this step.
7) 7,8-Dihydroneopterin <=> 6-(Hydroxymethyl)-7,8-dihydropterin. 7,8-Dihydroneopterin <=> Glycolaldehyde + 6-(Hydroxymethyl)-7,8-dihydropterin (R03504, EC 4.1.2.25). Catalysed by 7,8-dihydroneopterin aldolase/epimerase/oxygenase: folB (Ldb0246).
8) 6-(Hydroxymethyl)-7,8-dihydropterin <=> 6-Hydroxymethyl-7,8-dihydropterin diphosphate. ATP + 6-(Hydroxymethyl)-7,8-dihydropterin <=> AMP + 6-Hydroxymethyl-7,8-dihydropterin diphosphate (R03503, EC 2.7.6.3). Catalysed by 2-amino-4-hydroxy-6-hydroxymethyldihydropteridine diphosphokinase: folKE.
9) From the product of step 7: 6-(Hydroxymethyl)-7,8-dihydropterin <=> Dihydropteroate. 6-(Hydroxymethyl)-7,8-dihydropterin + 4-Aminobenzoate <=> Dihydropteroate + H2O (R03066, EC 2.5.1.15). Catalysed by dihydropteroate synthase: folP (Ldb0249).
10) From the product of step 8: 6-Hydroxymethyl-7,8-dihydropterin diphosphate <=> Dihydropteroate. 6-Hydroxymethyl-7,8-dihydropterin diphosphate + 4-Aminobenzoate <=> Diphosphate + Dihydropteroate (R03067, EC 2.5.1.15). Catalysed by dihydropteroate synthase: folP.
11) Dihydropteroate <=> Dihydrofolate. ATP + Dihydropteroate + L-Glutamate <=> ADP + Orthophosphate + Dihydrofolate (R02237, EC 6.3.2.12, 6.3.2.17). Catalysed by dihydrofolate synthase / folylpolyglutamate synthase: folC2 (Ldb0248), folC1 (Ldb0728).
12) Dihydrofolate <=> Tetrahydrofolate. Tetrahydrofolate + NAD+ <=> Dihydrofolate + NADH + H+ (R00936, EC 1.5.1.3). Catalysed by dihydrofolate reductase: folA (Ldb0788). Alternatively: Tetrahydrofolate + NADP+ <=> Dihydrofolate + NADPH + H+ (R00939, EC 1.5.1.3). Catalysed by dihydrofolate reductase: folA.

## De novo purine biosynthesis, PRPP + glutamine => IMP (module M00048, complete in this genome)
1) 5-Phospho-alpha-D-ribose 1-diphosphate + L-Glutamine <=> 5-Phosphoribosylamine. 5-Phosphoribosylamine + Diphosphate + L-Glutamate <=> L-Glutamine + 5-Phospho-alpha-D-ribose 1-diphosphate + H2O (R01072, EC 2.4.2.14). Catalysed by amidophosphoribosyltransferase: purF (Ldb1439).
2) 5-Phosphoribosylamine <=> 5'-Phosphoribosylglycinamide. ATP + 5-Phosphoribosylamine + Glycine <=> ADP + Orthophosphate + 5'-Phosphoribosylglycinamide (R04144, EC 6.3.4.13). Catalysed by phosphoribosylamine---glycine ligase: purD (Ldb1435).
3) 5'-Phosphoribosylglycinamide <=> 5'-Phosphoribosyl-N-formylglycinamide. 10-Formyltetrahydrofolate + 5'-Phosphoribosylglycinamide <=> Tetrahydrofolate + 5'-Phosphoribosyl-N-formylglycinamide (R04325, EC 2.1.2.2). Catalysed by phosphoribosylglycinamide formyltransferase 1: purN (Ldb1437).
4) 5'-Phosphoribosyl-N-formylglycinamide <=> 2-(Formamido)-N1-(5'-phosphoribosyl)acetamidine. ATP + 5'-Phosphoribosyl-N-formylglycinamide + L-Glutamine + H2O <=> ADP + Orthophosphate + 2-(Formamido)-N1-(5'-phosphoribosyl)acetamidine + L-Glutamate (R04463, EC 6.3.5.3). Catalysed by phosphoribosylformylglycinamidine synthase subunit PurS: purS (Ldb1442); phosphoribosylformylglycinamidine synthase subunit PurQ / glutaminase: purQ (Ldb1441); phosphoribosylformylglycinamidine synthase subunit PurL: purL (Ldb1440).
5) 2-(Formamido)-N1-(5'-phosphoribosyl)acetamidine <=> Aminoimidazole ribotide. ATP + 2-(Formamido)-N1-(5'-phosphoribosyl)acetamidine <=> ADP + Orthophosphate + Aminoimidazole ribotide (R04208, EC 6.3.3.1). Catalysed by phosphoribosylformylglycinamidine cyclo-ligase: purM (Ldb1438).
6) Aminoimidazole ribotide <=> 5-Carboxyamino-1-(5-phospho-D-ribosyl)imidazole. ATP + Aminoimidazole ribotide + HCO3- <=> ADP + Orthophosphate + 5-Carboxyamino-1-(5-phospho-D-ribosyl)imidazole (R07404, EC 6.3.4.18). Catalysed by 5-(carboxyamino)imidazole ribonucleotide synthase: purK (Ldb1445).
7) 5-Carboxyamino-1-(5-phospho-D-ribosyl)imidazole <=> 1-(5-Phospho-D-ribosyl)-5-amino-4-imidazolecarboxylate (R07405, EC 5.4.99.18). Catalysed by 5-(carboxyamino)imidazole ribonucleotide mutase: purE (Ldb1446).
8) 1-(5-Phospho-D-ribosyl)-5-amino-4-imidazolecarboxylate <=> 1-(5'-Phosphoribosyl)-5-amino-4-(N-succinocarboxamide)-imidazole. ATP + 1-(5-Phospho-D-ribosyl)-5-amino-4-imidazolecarboxylate + L-Aspartate <=> ADP + Orthophosphate + 1-(5'-Phosphoribosyl)-5-amino-4-(N-succinocarboxamide)-imidazole (R04591, EC 6.3.2.6). Catalysed by phosphoribosylaminoimidazole-succinocarboxamide synthase: purC (Ldb1443).
9) 1-(5'-Phosphoribosyl)-5-amino-4-(N-succinocarboxamide)-imidazole <=> 1-(5'-Phosphoribosyl)-5-amino-4-imidazolecarboxamide. 1-(5'-Phosphoribosyl)-5-amino-4-(N-succinocarboxamide)-imidazole <=> Fumarate + 1-(5'-Phosphoribosyl)-5-amino-4-imidazolecarboxamide (R04559, EC 4.3.2.2). Catalysed by adenylosuccinate lyase: purB (Ldb1444).
10) 1-(5'-Phosphoribosyl)-5-amino-4-imidazolecarboxamide <=> 1-(5'-Phosphoribosyl)-5-formamido-4-imidazolecarboxamide. 10-Formyltetrahydrofolate + 1-(5'-Phosphoribosyl)-5-amino-4-imidazolecarboxamide <=> Tetrahydrofolate + 1-(5'-Phosphoribosyl)-5-formamido-4-imidazolecarboxamide (R04560, EC 2.1.2.3). Catalysed by phosphoribosylaminoimidazolecarboxamide formyltransferase / IMP cyclohydrolase: purH (Ldb1436).
11) 1-(5'-Phosphoribosyl)-5-formamido-4-imidazolecarboxamide <=> IMP. IMP + H2O <=> 1-(5'-Phosphoribosyl)-5-formamido-4-imidazolecarboxamide (R01127, EC 3.5.4.10). Catalysed by phosphoribosylaminoimidazolecarboxamide formyltransferase / IMP cyclohydrolase: purH.

## Glycolysis (Embden-Meyerhof pathway), glucose => pyruvate (module M00001, complete in this genome)
1) alpha-D-Glucose <=> alpha-D-Glucose 6-phosphate. ATP + alpha-D-Glucose <=> ADP + alpha-D-Glucose 6-phosphate (R01786, EC 2.7.1.2). Catalysed by glucokinase: glcK (Ldb0119).
2) alpha-D-Glucose 6-phosphate <=> D-Fructose 6-phosphate (R13199, EC 5.3.1.9). Catalysed by glucose-6-phosphate isomerase: pgi (Ldb0692).
3) D-Fructose 6-phosphate <=> D-Fructose 1,6-bisphosphate. ATP + D-Fructose 6-phosphate <=> ADP + D-Fructose 1,6-bisphosphate (R00756, EC 2.7.1.11). Catalysed by 6-phosphofructokinase 1: pfk1 (Ldb0838); ATP-dependent phosphofructokinase / diphosphate-dependent phosphofructokinase: pfk2 (Ldb1772).
4) D-Fructose 1,6-bisphosphate <=> Glycerone phosphate + D-Glyceraldehyde 3-phosphate (R01068, EC 4.1.2.13). Catalysed by fructose-bisphosphate aldolase, class II: fba (Ldb1544).
5) Glycerone phosphate <=> D-Glyceraldehyde 3-phosphate. D-Glyceraldehyde 3-phosphate <=> Glycerone phosphate (R01015, EC 5.3.1.1). Catalysed by triosephosphate isomerase (TIM): tpi (Ldb0637).
6) D-Glyceraldehyde 3-phosphate <=> 3-Phospho-D-glyceroyl phosphate. D-Glyceraldehyde 3-phosphate + Orthophosphate + NAD+ <=> 3-Phospho-D-glyceroyl phosphate + NADH + H+ (R01061, EC 1.2.1.12). Catalysed by glyceraldehyde 3-phosphate dehydrogenase (phosphorylating): gap (Ldb0635).
7) 3-Phospho-D-glyceroyl phosphate <=> 3-Phospho-D-glycerate. ATP + 3-Phospho-D-glycerate <=> ADP + 3-Phospho-D-glyceroyl phosphate (R01512, EC 2.7.2.3). Catalysed by phosphoglycerate kinase: pgk (Ldb0636).
8) 3-Phospho-D-glycerate <=> 2-Phospho-D-glycerate. 2-Phospho-D-glycerate <=> 3-Phospho-D-glycerate (R01518, EC 5.4.2.11). Catalysed by 2,3-bisphosphoglycerate-dependent phosphoglycerate mutase: gpmA1 (Ldb0230), gpmA2 (Ldb1734).
9) 2-Phospho-D-glycerate <=> Phosphoenolpyruvate. 2-Phospho-D-glycerate <=> Phosphoenolpyruvate + H2O (R00658, EC 4.2.1.11). Catalysed by enolase 1/2/3: eno (Ldb1294).
10) Phosphoenolpyruvate <=> Pyruvate. ATP + Pyruvate <=> ADP + Phosphoenolpyruvate (R00200, EC 2.7.1.40). Catalysed by pyruvate kinase: pyk (Ldb0839).

## UDP-MurNAc biosynthesis, Fru-6P => UDP-MurNAc (module M00995, complete in this genome)
1) D-Fructose 6-phosphate <=> D-Glucosamine 6-phosphate. L-Glutamine + D-Fructose 6-phosphate <=> L-Glutamate + D-Glucosamine 6-phosphate (R00768, EC 2.6.1.16). Catalysed by glutamine---fructose-6-phosphate transaminase (isomerizing): glmS (Ldb0494).
2) D-Glucosamine 6-phosphate <=> alpha-D-Glucosamine 1-phosphate. alpha-D-Glucosamine 1-phosphate <=> D-Glucosamine 6-phosphate (R02060, EC 5.4.2.10). Catalysed by phosphoglucosamine mutase: manB (Ldb0654).
3) alpha-D-Glucosamine 1-phosphate <=> N-Acetyl-alpha-D-glucosamine 1-phosphate. Acetyl-CoA + alpha-D-Glucosamine 1-phosphate <=> CoA + N-Acetyl-alpha-D-glucosamine 1-phosphate (R05332, EC 2.3.1.157). Catalysed by bifunctional UDP-N-acetylglucosamine pyrophosphorylase / glucosamine-1-phosphate N-acetyltransferase: gcaD (Ldb0348).
4) N-Acetyl-alpha-D-glucosamine 1-phosphate <=> UDP-N-acetyl-alpha-D-glucosamine. UTP + N-Acetyl-alpha-D-glucosamine 1-phosphate <=> Diphosphate + UDP-N-acetyl-alpha-D-glucosamine (R00416, EC 2.7.7.23). Catalysed by bifunctional UDP-N-acetylglucosamine pyrophosphorylase / glucosamine-1-phosphate N-acetyltransferase: gcaD.
5) UDP-N-acetyl-alpha-D-glucosamine <=> UDP-N-acetyl-3-(1-carboxyvinyl)-D-glucosamine. Phosphoenolpyruvate + UDP-N-acetyl-alpha-D-glucosamine <=> UDP-N-acetyl-3-(1-carboxyvinyl)-D-glucosamine + Orthophosphate (R00660, EC 2.5.1.7). Catalysed by UDP-N-acetylglucosamine 1-carboxyvinyltransferase: murA (Ldb0355).
6) UDP-N-acetyl-3-(1-carboxyvinyl)-D-glucosamine <=> UDP-N-acetylmuramate. UDP-N-acetylmuramate + NAD+ <=> UDP-N-acetyl-3-(1-carboxyvinyl)-D-glucosamine + NADH + H+ (R03191, EC 1.3.1.98). Catalysed by UDP-N-acetylmuramate dehydrogenase: murB (Ldb0646). Alternatively: UDP-N-acetylmuramate + NADP+ <=> UDP-N-acetyl-3-(1-carboxyvinyl)-D-glucosamine + NADPH + H+ (R03192, EC 1.3.1.98). Catalysed by UDP-N-acetylmuramate dehydrogenase: murB.

## Threonine biosynthesis, aspartate => homoserine => threonine (module M00018, complete in this genome)
1) L-Aspartate <=> 4-Phospho-L-aspartate. ATP + L-Aspartate <=> ADP + 4-Phospho-L-aspartate (R00480, EC 2.7.2.4). Catalysed by aspartate kinase: ask (Ldb1349).
2) 4-Phospho-L-aspartate <=> L-Aspartate 4-semialdehyde. L-Aspartate 4-semialdehyde + Orthophosphate + NADP+ <=> 4-Phospho-L-aspartate + NADPH + H+ (R02291, EC 1.2.1.11). Catalysed by aspartate-semialdehyde dehydrogenase: asd (Ldb1348).
3) L-Aspartate 4-semialdehyde <=> L-Homoserine. L-Homoserine + NAD+ <=> L-Aspartate 4-semialdehyde + NADH + H+ (R01773, EC 1.1.1.3). Catalysed by homoserine dehydrogenase: Ldb1350. Alternatively: L-Homoserine + NADP+ <=> L-Aspartate 4-semialdehyde + NADPH + H+ (R01775, EC 1.1.1.3). Catalysed by homoserine dehydrogenase: Ldb1350.
4) L-Homoserine <=> O-Phospho-L-homoserine. ATP + L-Homoserine <=> ADP + O-Phospho-L-homoserine (R01771, EC 2.7.1.39). Catalysed by homoserine kinase: thrB (Ldb1760).
5) O-Phospho-L-homoserine <=> L-Threonine. O-Phospho-L-homoserine + H2O <=> L-Threonine + Orthophosphate (R01466, EC 4.2.3.1). Catalysed by threonine synthase: thrC (Ldb1761).

## Pentose phosphate pathway, oxidative phase, glucose-6P => ribulose-5P (module M00006, complete in this genome)
1) beta-D-Glucose 6-phosphate <=> D-Glucono-1,5-lactone 6-phosphate. beta-D-Glucose 6-phosphate + NADP+ <=> D-Glucono-1,5-lactone 6-phosphate + NADPH + H+ (R02736, EC 1.1.1.363, 1.1.1.49). Catalysed by glucose-6-phosphate 1-dehydrogenase: gpd (Ldb1611). Alternatively: beta-D-Glucose 6-phosphate + NAD+ <=> D-Glucono-1,5-lactone 6-phosphate + NADH + H+ (R10907, EC 1.1.1.363). Catalysed by glucose-6-phosphate 1-dehydrogenase: gpd.
2) D-Glucono-1,5-lactone 6-phosphate <=> 6-Phospho-D-gluconate. D-Glucono-1,5-lactone 6-phosphate + H2O <=> 6-Phospho-D-gluconate (R02035, EC 3.1.1.31). Catalysed by 6-phosphogluconolactonase: Ldb0588.
3) 6-Phospho-D-gluconate <=> D-Ribulose 5-phosphate. 6-Phospho-D-gluconate + NADP+ <=> D-Ribulose 5-phosphate + CO2 + NADPH + H+ (R01528, EC 1.1.1.44). Catalysed by 6-phosphogluconate dehydrogenase: gnd (Ldb2212). Alternatively: 6-Phospho-D-gluconate + NAD+ <=> D-Ribulose 5-phosphate + CO2 + NADH + H+ (R10221, EC 1.1.1.343). Catalysed by 6-phosphogluconate dehydrogenase: gnd.

## Coenzyme A biosynthesis, pantothenate => CoA (module M00120, complete in this genome)
1) Pantothenate <=> D-4'-Phosphopantothenate. ATP + Pantothenate <=> ADP + D-4'-Phosphopantothenate (R03018, EC 2.7.1.33). Catalysed by type I pantothenate kinase: coaA (Ldb1912).
2) D-4'-Phosphopantothenate <=> (R)-4'-Phosphopantothenoyl-L-cysteine. CTP + D-4'-Phosphopantothenate + L-Cysteine <=> CMP + Diphosphate + (R)-4'-Phosphopantothenoyl-L-cysteine (R04231, EC 6.3.2.5). Catalysed by phosphopantothenoylcysteine decarboxylase / phosphopantothenate---cysteine ligase: dfp (Ldb0811).
3) (R)-4'-Phosphopantothenoyl-L-cysteine <=> Pantetheine 4'-phosphate. (R)-4'-Phosphopantothenoyl-L-cysteine <=> Pantetheine 4'-phosphate + CO2 (R03269, EC 4.1.1.36). Catalysed by phosphopantothenoylcysteine decarboxylase / phosphopantothenate---cysteine ligase: dfp.
4) Pantetheine 4'-phosphate <=> Dephospho-CoA. ATP + Pantetheine 4'-phosphate <=> Diphosphate + Dephospho-CoA (R03035, EC 2.7.7.3). Catalysed by pantetheine-phosphate adenylyltransferase: coaD (Ldb0767).
5) Dephospho-CoA <=> CoA. ATP + Dephospho-CoA <=> ADP + CoA (R00130, EC 2.7.1.24). Catalysed by dephospho-CoA kinase: coaE (Ldb1510).

## Fatty acid biosynthesis, initiation (module M00082, complete in this genome)
1) Acetyl-CoA <=> Malonyl-CoA. ATP + Acetyl-CoA + HCO3- <=> ADP + Orthophosphate + Malonyl-CoA (R00742, EC 6.4.1.2). Catalysed by acetyl-CoA carboxylase, biotin carboxylase subunit: accC (Ldb0907); acetyl-CoA carboxylase carboxyl transferase subunit alpha: accA (Ldb0909); acetyl-CoA carboxylase carboxyl transferase subunit beta: accD (Ldb0908); acetyl-CoA carboxylase biotin carboxyl carrier protein: accB (Ldb0905).
2) Malonyl-CoA <=> Malonyl-[acyl-carrier protein]. Malonyl-CoA + Acyl-carrier protein <=> CoA + Malonyl-[acyl-carrier protein] (R01626, EC 2.3.1.39). Catalysed by [acyl-carrier-protein] S-malonyltransferase: fabD (Ldb0902).
3) From the substrate of step 1: Acetyl-CoA <=> Acetyl-[acyl-carrier protein]. Reaction R01624. No gene is listed for this step.
4) Acetyl-[acyl-carrier protein] + Malonyl-[acyl-carrier protein] <=> Acetoacetyl-[acp]. Reaction R04355 (fabF), as in step 1 of module M00083.
* Alternative to steps 3-4: Acetyl-CoA + Malonyl-[acyl-carrier protein] <=> Acetoacetyl-[acp]. Acetyl-CoA + Malonyl-[acyl-carrier protein] <=> Acetoacetyl-[acp] + CoA + CO2 (R10707, EC 2.3.1.180). Catalysed by 3-oxoacyl-[acyl-carrier-protein] synthase III: fabH (Ldb0900).

## C10-C20 isoprenoid biosynthesis, bacteria (module M00364, complete in this genome)
1) Dimethylallyl diphosphate + Isopentenyl diphosphate <=> Geranyl diphosphate. Dimethylallyl diphosphate + Isopentenyl diphosphate <=> Diphosphate + Geranyl diphosphate (R01658, EC 2.5.1.1). Catalysed by geranylgeranyl diphosphate synthase, type II: crtE (Ldb1422).
2) Geranyl diphosphate + Isopentenyl diphosphate <=> trans,trans-Farnesyl diphosphate. Geranyl diphosphate + Isopentenyl diphosphate <=> Diphosphate + trans,trans-Farnesyl diphosphate (R02003, EC 2.5.1.10). Catalysed by geranylgeranyl diphosphate synthase, type II: crtE.
3) trans,trans-Farnesyl diphosphate + Isopentenyl diphosphate <=> Geranylgeranyl diphosphate. trans,trans-Farnesyl diphosphate + Isopentenyl diphosphate <=> Diphosphate + Geranylgeranyl diphosphate (R02061, EC 2.5.1.29). Catalysed by geranylgeranyl diphosphate synthase, type II: crtE.

## UDP-Glc biosynthesis, Glc => UDP-Glc (module M00549, complete in this genome)
1) alpha-D-Glucose <=> alpha-D-Glucose 6-phosphate. Reaction R01786 (glcK), as in step 1 of module M00001.
2) alpha-D-Glucose 6-phosphate <=> D-Glucose 1-phosphate. D-Glucose 1-phosphate <=> alpha-D-Glucose 6-phosphate (R00959, EC 5.4.2.2). Catalysed by phosphoglucomutase: pgm (Ldb1773).
3) D-Glucose 1-phosphate <=> UDP-glucose. UTP + D-Glucose 1-phosphate <=> Diphosphate + UDP-glucose (R00289, EC 2.7.7.9). Catalysed by UTP--glucose-1-phosphate uridylyltransferase: galU (Ldb0558).

## Phosphate acetyltransferase-acetate kinase pathway, acetyl-CoA => acetate (module M00579, complete in this genome)
1) Acetyl-CoA <=> Acetyl phosphate. Acetyl-CoA + Orthophosphate <=> CoA + Acetyl phosphate (R00230, EC 2.3.1.8). Catalysed by phosphate acetyltransferase: pta (Ldb0643).
2) Acetyl phosphate <=> Acetate. ATP + Acetate <=> ADP + Acetyl phosphate (R00315, EC 2.7.2.1). Catalysed by acetate kinase: ack (Ldb0686).

## UDP-Galf biosynthesis, UDP-Glc => UDP-Galf (module M01004, complete in this genome)
1) UDP-glucose <=> UDP-alpha-D-galactose (R00291, EC 5.1.3.2). Catalysed by UDP-glucose 4-epimerase: galE (Ldb1792).
2) UDP-alpha-D-galactose <=> UDP-alpha-D-galactofuranose (R00505, EC 5.4.99.9). Catalysed by UDP-galactopyranose mutase: glf1 (Ldb1949), glf2 (Ldb2002).

## Pentose phosphate pathway (Pentose phosphate cycle) (module M00004, partly present)
1) beta-D-Glucose 6-phosphate <=> D-Glucono-1,5-lactone 6-phosphate. Reaction R02736 (gpd), as in step 1 of module M00006. Alternatively: Reaction R10907 (gpd), as in step 1 of module M00006.
2) D-Glucono-1,5-lactone 6-phosphate <=> 6-Phospho-D-gluconate. Reaction R02035 (Ldb0588), as in step 2 of module M00006.
3) 6-Phospho-D-gluconate <=> D-Ribulose 5-phosphate. Reaction R01528 (gnd), as in step 3 of module M00006. Alternatively: Reaction R10221 (gnd), as in step 3 of module M00006.
4) D-Ribulose 5-phosphate <=> D-Xylulose 5-phosphate (R01529, EC 5.1.3.1). Catalysed by ribulose-phosphate 3-epimerase: rpe (Ldb0530).
5) From the product of step 3: D-Ribulose 5-phosphate <=> D-Ribose 5-phosphate. D-Ribose 5-phosphate <=> D-Ribulose 5-phosphate (R01056, EC 5.3.1.6). Catalysed by ribose 5-phosphate isomerase A: rpiA (Ldb0531).
6) D-Ribose 5-phosphate + D-Xylulose 5-phosphate <=> Sedoheptulose 7-phosphate + D-Glyceraldehyde 3-phosphate. Reaction R01641. No gene is listed for this step.
7) Sedoheptulose 7-phosphate + D-Glyceraldehyde 3-phosphate <=> D-Erythrose 4-phosphate + D-Fructose 6-phosphate. Reaction R08575. No gene is listed for this step.
8) D-Erythrose 4-phosphate + D-Xylulose 5-phosphate <=> D-Fructose 6-phosphate + D-Glyceraldehyde 3-phosphate. Reaction R01067. No gene is listed for this step.
9) D-Fructose 6-phosphate <=> alpha-D-Glucose 6-phosphate. Reaction R13199 (pgi), as in step 2 of module M00001.
10) alpha-D-Glucose 6-phosphate <=> beta-D-Glucose 6-phosphate (R02739, EC 5.3.1.9). Catalysed by glucose-6-phosphate isomerase: pgi.

## Pimeloyl-ACP biosynthesis, BioC-BioH pathway, malonyl-ACP => pimeloyl-ACP (module M00572, partly present)
1) Malonyl-[acyl-carrier protein] <=> Malonyl-[acp] methyl ester. Reaction R09543. No gene is listed for this step.
2) Malonyl-[acp] methyl ester <=> 3-Ketoglutaryl-[acp] methyl ester. Malonyl-[acp] methyl ester + Malonyl-[acyl-carrier protein] <=> 3-Ketoglutaryl-[acp] methyl ester + CO2 + Acyl-carrier protein (R10115, EC 2.3.1.179). Catalysed by 3-oxoacyl-[acyl-carrier-protein] synthase II: fabF.
3) 3-Ketoglutaryl-[acp] methyl ester <=> 3-Hydroxyglutaryl-[acp] methyl ester. 3-Ketoglutaryl-[acp] methyl ester + NADPH + H+ <=> 3-Hydroxyglutaryl-[acp] methyl ester + NADP+ (R10116, EC 1.1.1.100). Catalysed by 3-oxoacyl-[acyl-carrier protein] reductase: Ldb0596, fabG.
4) 3-Hydroxyglutaryl-[acp] methyl ester <=> Enoylglutaryl-[acp] methyl ester. 3-Hydroxyglutaryl-[acp] methyl ester <=> Enoylglutaryl-[acp] methyl ester + H2O (R10117, EC 4.2.1.59). Catalysed by 3-hydroxyacyl-[acyl-carrier-protein] dehydratase: fabZ1, fabZ2.
5) Enoylglutaryl-[acp] methyl ester <=> Glutaryl-[acp] methyl ester. Enoylglutaryl-[acp] methyl ester + NADPH + H+ <=> Glutaryl-[acp] methyl ester + NADP+ (R10118, EC 1.3.1.10). Catalysed by enoyl-[acyl-carrier protein] reductase I: fabI.
